One subsystem of Pseudomonas_aeruginosa_W25637_SEED_model (liaochen1988/Source_code_for_Pseudomonas_Metabolomics_Paper), a genome-scale metabolic model of Pseudomonas aeruginosa: 20 reactions and 27 genes.
The model file names no subsystems; reactions are grouped by the subsystem or pathway that their identifiers have in BiGG, VMH, KEGG or MetaCyc, so a group may be only a fragment of its pathway.

reaction | equation | compartment | EC | gene rule | PMID
ATP:shikimate 3-phosphotransferase | ATP + Shikimate ⇌ ADP + H+ + 3-phosphoshikimate | cytosol_0 | 2.7.1.71 | fig|287.6634.peg.6358 | -
Phosphoenolpyruvate 3 phosphoshikimate 5 O 1 carboxyvinyl transferase | 3-phosphoshikimate + Phosphoenolpyruvate → Phosphate + 5-O--1-Carboxyvinyl-3-phosphoshikimate | cytosol_0 | 2.5.1.19 | unknown gene | -
5 O 1 Carboxyvinyl 3 phosphoshikimate phosphate lyase chorismate forming | 5-O--1-Carboxyvinyl-3-phosphoshikimate → Phosphate + Chorismate | cytosol_0 | 4.2.3.5 | fig|287.6634.peg.4290 | -
Chorismate pyruvate-lyase (amino-accepting) | L-Glutamine + Chorismate → Pyruvate + L-Glutamate + H+ + Anthranilate | cytosol_0 | 4.1.3.27 | (fig|287.6634.peg.681 and fig|287.6634.peg.656) or fig|287.6634.peg.3346 | -
N 5 Phospho D ribosylanthranilate pyrophosphate phosphoribosyl transferase | Anthranilate + PRPP → PPi + H+ + N-5-phosphoribosyl-anthranilate | cytosol_0 | 2.4.2.18 | fig|287.6634.peg.682 | -
N-(5-Phospho-beta-D-ribosyl)anthranilate ketol-isomerase | N-5-phosphoribosyl-anthranilate ⇌ 1-(2-carboxyphenylamino)-1-deoxyribulose 5-phosphate | cytosol_0 | 5.3.1.24 | fig|287.6634.peg.2062 | -
1 2 Carboxyphenylamino 1 deoxy D ribulose 5 phosphate carboxy lyasecyclizing | H+ + 1-(2-carboxyphenylamino)-1-deoxyribulose 5-phosphate → H2O + CO2 + Indoleglycerol phosphate | cytosol_0 | 4.1.1.48 | fig|287.6634.peg.683 | -
1S 2R 1 C indol 3 ylglycerol 3 phosphate D glyceraldehyde 3 phosphate lyase | Indoleglycerol phosphate ⇌ Glyceraldehyde3-phosphate + indol | cytosol_0 | 4.1.2.8, 4.2.1.20 | (fig|287.6634.peg.37 and fig|287.6634.peg.36) or fig|287.6634.peg.6638 | -
L serine hydro lyase adding indole L tryptophan forming | L-Serine + indol → H2O + L-Tryptophan | cytosol_0 | 4.2.1.122, 4.2.1.20 | (fig|287.6634.peg.36 and fig|287.6634.peg.37) or fig|287.6634.peg.6638 | -
Chorismate pyruvatemutase | Chorismate → Prephenate | cytosol_0 | 5.4.99.5 | fig|287.6634.peg.6577 | -
Prephenate:NAD+ oxidoreductase(decarboxylating) | NAD + Prephenate → NADH + CO2 + p-hydroxyphenylpyruvate | cytosol_0 | 1.3.1.12 | fig|287.6634.peg.2019 | -
Prephenate:NADP+ oxidoreductase(decarboxylating) | NADP + Prephenate → NADPH + CO2 + p-hydroxyphenylpyruvate | cytosol_0 | 1.3.1.13 | fig|287.6634.peg.2019 | -
prephenate hydro lyase decarboxylating phenylpyruvate forming | H+ + Prephenate → H2O + CO2 + Phenylpyruvate | cytosol_0 | 4.2.1.51, 4.2.1.91 | fig|287.6634.peg.2017 or fig|287.6634.peg.1623 | -
L arogenate 2 oxoglutarate aminotransferase | Oxaloacetate + Pretyrosine ⇌ L-Aspartate + Prephenate | cytosol_0 | 2.6.1.57, 2.6.1.78 | fig|287.6634.peg.2036 or fig|287.6634.peg.5262 or fig|287.6634.peg.2018 or fig|287.6634.peg.3479 | -
chorismate pyruvate lyase amino accepting anthranilate forming | NH3 + Chorismate → H2O + Pyruvate + H+ + Anthranilate | cytosol_0 | 4.1.3.27 | (fig|287.6634.peg.681 and fig|287.6634.peg.656) or fig|287.6634.peg.3346 | -
Shikimate NADP 3 oxidoreductase | NADP + Shikimate ⇌ NADPH + H+ + 3-Dehydroshikimate | cytosol_0 | 1.1.1.25, 1.1.1.282 | fig|287.6634.peg.25 or fig|287.6634.peg.268 | -
L arogenate hydro lyase decarboxylating L phenylalanine forming | H+ + Pretyrosine → H2O + CO2 + L-Phenylalanine | cytosol_0 | 4.2.1.51, 4.2.1.91 | fig|287.6634.peg.1623 | -
Phosphoenolpyruvate D erythrose 4 phosphate C 1 carboxyvinyltransferase phosphate hydrolysing 2 carboxy 2 oxoethyl forming | H2O + Phosphoenolpyruvate + D-Erythrose4-phosphate → Phosphate + DAHP | cytosol_0 | 2.5.1.54, 4.1.2.15 | unknown gene and fig|287.6634.peg.2391 and (fig|287.6634.peg.2287 or fig|287.6634.peg.4362) | -
2 Dehydro 3 deoxy D arabino heptonate 7 phosphate phosphate lyase cyclyzing | DAHP → Phosphate + 5-Dehydroquinate | cytosol_0 | 4.2.3.4 | fig|287.6634.peg.6357 | -
3-Dehydroquinate hydro-lyase | 5-Dehydroquinate → H2O + 3-Dehydroshikimate | cytosol_0 | 4.2.1.10 | fig|287.6634.peg.269 or fig|287.6634.peg.6104 | -

Subsystem: Phenylalanine, tyrosine and tryptophan biosynthesis